Streptomycin biosynthesis in Pseudomonas aeruginosa
Subsystem of Pseudomonas_aeruginosa_M55212_SEED_model (liaochen1988/Source_code_for_Pseudomonas_Metabolomics_Paper), a genome-scale metabolic model of Pseudomonas aeruginosa. It holds 6 reactions and 7 genes.
The model file names no subsystems; reactions are grouped by the subsystem or pathway that their identifiers have in BiGG, VMH, KEGG or MetaCyc, so a group may be only a fragment of its pathway.

1. dTTP:alpha-D-glucose-1-phosphate thymidylyltransferase (rxn01675_c0), EC 2.7.7.24
   Glucose-1-phosphate + TTP <-> PPi + dTDPglucose  (cytosol_0)
   Genes: fig|287.6624.peg.6590

2. dTDPglucose 4,6-hydro-lyase (rxn01997_c0), EC 4.2.1.46
   dTDPglucose -> H2O + dTDP-4-oxo-6-deoxy-D-glucose  (cytosol_0)
   Genes: fig|287.6624.peg.6588

3. dTDP-4-dehydro-6-deoxy-D-glucose 3,5-epimerase (rxn02000_c0), EC 5.1.3.13
   dTDP-4-oxo-6-deoxy-D-glucose <-> dTDP-4-oxo-L-rhamnose  (cytosol_0)
   Genes: fig|287.6624.peg.6591

4. dTDP-6-deoxy-L-mannose:NADP+ 4-oxidoreductase (rxn02003_c0), EC 1.1.1.133
   NADP + dTDP-rhamnose <-> NADPH + H+ + dTDP-4-oxo-L-rhamnose  (cytosol_0)
   Genes: (fig|287.6624.peg.6589 or fig|287.6624.peg.932) or (fig|287.6624.peg.6589 or fig|287.6624.peg.932)

5. 1D myo Inositol 3 phosphate phosphohydrolase (rxn00883_c0), EC 3.1.3.25
   H2O + Inositol 3-phosphate -> Phosphate + L-Inositol  (cytosol_0)
   Genes: fig|287.6624.peg.1282

6. ATP:D-glucose 6-phosphotransferase (rxn00216_c0), EC 2.7.1.1, 2.7.1.2
   ATP + D-Glucose <-> ADP + H+ + D-glucose-6-phosphate  (cytosol_0)
   Genes: fig|287.6624.peg.1984

Genes: fig|287.6624.peg.6591, fig|287.6624.peg.6588, fig|287.6624.peg.6590, fig|287.6624.peg.1282, fig|287.6624.peg.1984, fig|287.6624.peg.6589, fig|287.6624.peg.932